One subsystem of Lactobacillus plantarum strain RI-162 (Tjmoutinho/Lactobacillus), a genome-scale metabolic model of Lactiplantibacillus plantarum: 7 reactions and 5 genes.
The model file names no subsystems; reactions are grouped by the subsystem or pathway that their identifiers have in BiGG, VMH, KEGG or MetaCyc, so a group may be only a fragment of its pathway.

reaction | equation | compartment | EC | gene rule | PMID
UDP-N-acetylmuramoyl-L-alanyl-D-glutamate:L-lysine gamma-ligase (ADP-forming) | ATP + L-Lysine + UDP-N-acetylmuramoyl-L-alanyl-D-glutamate ⇌ ADP + Phosphate + H+ + UDP-N-acetylmuramoyl-L-alanyl-D-glutamyl-L-lysine | cytosol | 6.3.2.7 | 1590_._356_._peg_._2757 | -
Undecaprenyl-diphosphate phosphohydrolase | H2O + Bactoprenyl diphosphate → Phosphate + 2 H+ + Undecaprenylphosphate | cytosol | 3.6.1.27 | 1590_._356_._peg_._1165 | -
UDPMurAc(oyl-L-Ala-D-gamma-Glu-L-Lys-D-Ala-D-Ala):undecaprenyl-phosphate phospho-N-acetylmuramoyl-pentapeptide-transferase | Undecaprenylphosphate + UDPMurAc(oyl-L-Ala-D-gamma-Glu-L-Lys-D-Ala-D-Ala) ⇌ UMP + MurAc(oyl-L-Ala-D-gamma-Glu-L-Lys-D-Ala-D-Ala)-diphospho- undecaprenol | cytosol | 2.7.8.13 | 1590_._356_._peg_._632 | -
UDP-N-acetylmuramoyl-L-alanyl-gamma-D-glutamyl-meso-2,6-diaminopimeloyl-D-alanyl-D-alanine:undecaprenyl-phosphate phospho-N-acetylmuramoyl-pentapeptide-transferase | Undecaprenylphosphate + UDP-N-acetylmuramoyl-L-alanyl-D-glutamyl-6-carboxy-L-lysyl-D-alanyl- D-alanine ⇌ UMP + Undecaprenyl-diphospho-N-acetylmuramoyl-L-alanyl-D-glutamyl-meso-2-6-diaminopimeloyl-D-alanyl-D-alanine | cytosol | 2.7.8.13 | 1590_._356_._peg_._632 | -
UDP-N-acetyl-D-glucosamine:undecaprenyl-diphospho-N-acetylmuramoyl-L-alanyl-gamma-D-glutamyl-meso-2,6-diaminopimeloyl-D-alanyl-D-alanine 4-beta-N-acetylglucosaminlytransferase | UDP-N-acetylglucosamine + Undecaprenyl-diphospho-N-acetylmuramoyl-L-alanyl-D-glutamyl-meso-2-6-diaminopimeloyl-D-alanyl-D-alanine ⇌ UDP + Undecaprenyl-diphospho-N-acetylmuramoyl--N-acetylglucosamine-L-ala-D-glu-meso-2-6-diaminopimeloyl-D-ala-D-ala | cytosol | 2.4.1.227 | 1590_._356_._peg_._634 | -
UDP-N-acetyl-D-glucosamine:N-acetyl-alpha-D-muramyl(oyl-L-Ala-gamma-D-Glu-L-Lys-D-Ala-D-Ala)-diphosphoundecaprenol 4-beta-N-acetylglucosaminlytransferase | UDP-N-acetylglucosamine + MurAc(oyl-L-Ala-D-gamma-Glu-L-Lys-D-Ala-D-Ala)-diphospho- undecaprenol ⇌ UDP + Undecaprenyl-diphospho-N-acetylmuramoyl-(N-acetylglucosamine)-L-alanyl-gamma-D-glutamyl-L-lysyl-D-alanyl-D-alanine | cytosol | 2.4.1.227 | 1590_._356_._peg_._634 | -
Undecaprenyl-diphospho-N-acetylmuramoyl-(N-acetylglucosamine)-L-alanyl-gamma-D-glutamyl-L-lysyl-D-alanyl-D-alanine:ammonia ligase (ADP-forming) | ATP + NH3 + Undecaprenyl-diphospho-N-acetylmuramoyl-(N-acetylglucosamine)-L-alanyl-gamma-D-glutamyl-L-lysyl-D-alanyl-D-alanine → ADP + Phosphate + H+ + Undecaprenyl-diphospho-N-acetylmuramoyl-(N-acetylglucosamine)-L-alanyl-D-isoglutaminyl-L-lysyl-D-alanyl-D-alanine | cytosol | 6.3.5.- | 1590_._356_._peg_._2747 | -

Genes: 1590_._356_._peg_._634, 1590_._356_._peg_._632, 1590_._356_._peg_._2757, 1590_._356_._peg_._2747, 1590_._356_._peg_._1165

Subsystem: Peptidoglycan biosynthesis